lipid IVA biosynthesis (H. pylori) in an organism or community that the file does not name
Subsystem of akk_GCF_018847015.1 (Zhangjyfree/fast-mic-manuscript), a genome-scale metabolic model of an organism or community that the file does not name. It holds 4 reactions and 4 genes.

- UDP-2,3-bis(3-hydroxytetradecanoyl)glucosamine + Lipid X <-> UDP + Lipid A disaccharide in the cytosol. UDP-2,3-bis(3-hydroxytetradecanoyl)glucosamine:2,3-bis-(3-hydroxytetradecanoyl)-alpha-D-glucosaminyl-1-phosphate 2,3-bis(3-hydroxytetradecanoyl)-glucosaminyltransferase (EC 2.4.1.182), encoded by NZ_CP072018_1_2487.
- ATP + Lipid A disaccharide -> H+ + ADP + Lipid IV(A) in the cytosol. ATP:2,3,2',3'-tetrakis(3-hydroxytetradecanoyl)-D-glucosaminyl-beta-D-1,6-glucosaminyl-alpha-phosphate 4-O'-phosphotransferase (EC 2.7.1.130), encoded by NZ_CP072018_1_665.
- UDP-N-acetylglucosamine + HMA -> UDP-3-O-(beta-hydroxymyristoyl)-N-acetylglucosamine + ACP in the cytosol. (R)-3-Hydroxytetradecanoly-[acyl-carrier-protein]:UDP-N-acetyl-glucosamine 3-O-(3-hydroxytetradecanoyl)transferase (EC 2.3.1.129), encoded by NZ_CP072018_1_1749.
- H2O + UDP-3-O-(beta-hydroxymyristoyl)-N-acetylglucosamine <-> Acetate + UDP-3-O-(beta-hydroxymyristoyl)-D-glucosamine in the cytosol. UDP-3-O-[(3R)-3-hydroxymyristoyl]-N-acetylglucosamine amidohydrolase (EC 3.5.1.108), encoded by NZ_CP072018_1_2299.